# RNA degradation - Pseudomonas monteilii SB3101
KEGG pathway pmot03018
Organism: Pseudomonas monteilii SB3101 (Prokaryotes > Bacteria > other Gammaproteobacteria > Pseudomonas)
The steps and any description are KEGG's general ones. This genome's genes are matched to them by orthology.
Class: Genetic Information Processing > Folding, sorting and degradation

The correct processing, quality control and turnover of cellular RNA molecules are critical to many aspects in the expression of genetic information. In eukaryotes, two major pathways of mRNA decay exist and both pathways are initiated by poly(A) shortening of the mRNA. In the 5' to 3' pathway, this is followed by decapping which then permits the 5' to 3' exonucleolytic degradation of transcripts. In the 3' to 5' pathway, the exosome, a large multisubunit complex, plays a key role. The exosome exists in archaeal cells, too. In bacteria, endoribonuclease E, a key enzyme involved in RNA decay and processing, organizes a protein complex called degradosome. RNase E or R interacts with the phosphate-dependent exoribonuclease polynucleotide phosphorylase, DEAD-box helicases, and additional factors in the RNA-degrading complex.

Genes
* X970_24300: RNA pyrophosphohydrolase [K08311; EC 3.6.1.-]
* X970_05630: ribonuclease E [K08300; EC 3.1.26.12]
* X970_21285: RNA helicase [K03732; EC 5.6.2.7]
* eno (X970_04180): enolase [K01689; EC 4.2.1.11]
* X970_22095: polynucleotide phosphorylase/polyadenylase [K00962; EC 2.7.7.8]
* X970_22340: DEAD/DEAH box helicase [K11927; EC 5.6.2.7]
* X970_23455: DEAD/DEAH box helicase [K11927; EC 5.6.2.7]
* X970_22945: exoribonuclease R [K12573; EC 3.1.13.1]
* X970_05455: RNA helicase [K05592; EC 5.6.2.7]
* X970_18475: ATP-dependent DNA helicase RecQ [K03654; EC 5.6.2.4]
* rho (X970_24675): transcription termination factor Rho [K03628]
* dnaK (X970_22205): molecular chaperone DnaK [K04043]
* groEL (X970_09760): molecular chaperone GroEL [K04077; EC 5.6.1.7]
* groEL (X970_20960): molecular chaperone GroEL [K04077; EC 5.6.1.7]
* X970_23030: RNA chaperone Hfq [K03666]
* X970_24690: polyphosphate kinase [K00937; EC 2.7.4.1]
* X970_02030: polyphosphate kinase [K22468; EC 2.7.4.34]
* X970_27220: polyphosphate kinase [K22468; EC 2.7.4.34]
* X970_22030: poly(A) polymerase [K00970; EC 2.7.7.19]
